One subsystem of Hyphomicrobium-nitrativorans (paromita98/RECONSTRUCTION-OF-GENOME-SCALE-METABOLIC-MODEL), a genome-scale metabolic model of Hyphomicrobium nitrativorans: 3 reactions and 8 genes.

- H2O + ATP => H+ + ADP + Phosphate in the cytosol. ATP phosphohydrolase (protein-secreting) (EC 7.1.2.2, 3.6.3.14), encoded by NC_022997_1_518634_520154 or NC_022997_1_2006866_2005238 or NC_022997_1_491681_490935 or NC_022997_1_75925_74909.
- H2O [cytosol] + ATP [cytosol] + Mn2+ [extracellular space] => H+ [cytosol] + ADP [cytosol] + Phosphate [cytosol] + Mn2+ [cytosol]. ABC-type manganese permease complex (EC 3.6.3.35, 3.A.1.15.-, 7.2.2.c), encoded by NC_022997_1_1820427_1821275 or NC_022997_1_1878734_1879696 or NC_022997_1_1879708_1880550 or NC_022997_1_75925_74909.
- H2O [cytosol] + ATP [cytosol] + Molybdate [extracellular space] => H+ [cytosol] + ADP [cytosol] + Phosphate [cytosol] + Molybdate [cytosol]. ATP phosphohydrolase (molybdate-importing) (EC 3.6.3.29, 3.A.1.8.-), encoded by NC_022997_1_1667609_1666899 or NC_022997_1_75925_74909.

Subsystem: molybdenum cofactor biosynthesis